One subsystem of AGORA2 Lactobacillus nov ERR2221311, a genome-scale metabolic model of Lactobacillus nov ERR2221311, version 2.01: 9 reactions and 12 genes.
Reactions are grouped by the subsystem they have in other AGORA2 strains.

1. Carbamoyl-Phosphate Synthase (Glutamine-Hydrolysing), EC 6.3.5.5
   2 ATP + L-glutamine + H2O + Bicarbonate => 2 ADP + Carbamoyl phosphate + L-glutamate + 2 H+ + phosphate  (cytoplasm)
   Genes: ERR2221311.contigs.RAST.CDS.333 and ERR2221311.contigs.RAST.CDS.332

2. aspartate carbamoyltransferase, EC 2.1.3.2
   L-aspartate + Carbamoyl phosphate => N-Carbamoyl-L-aspartate + H+ + phosphate  (cytoplasm)
   Genes: ERR2221311.contigs.RAST.CDS.699

3. Dihydroorotase, EC 3.5.2.3
   (S)-dihydroorotate + H2O <=> N-Carbamoyl-L-aspartate + H+  (cytoplasm)
   Genes: ERR2221311.contigs.RAST.CDS.700

4. CTP Synthase (Glutamine), EC 6.3.4.2
   ATP + L-glutamine + H2O + UTP => ADP + CTP + L-glutamate + 2 H+ + phosphate  (cytoplasm)
   Genes: ERR2221311.contigs.RAST.CDS.1267

5. dihydoorotic acid dehydrogenase (quinone8), EC 1.3.5.2
   (S)-dihydroorotate + Ubiquinone-8 => Orotate + Ubiquinol-8  (cytoplasm)
   Genes: unknown gene and ERR2221311.contigs.RAST.CDS.701

6. Orotidine-5-phosphate pyrophosphate phosphoribosyltransferase, EC 2.4.2.10
   Orotate + 5-Phospho-alpha-D-ribose 1-diphosphate => Orotidine 5-phosphate + Diphosphate  (cytoplasm)
   Genes: ERR2221311.contigs.RAST.CDS.217

7. Orotidine-5-Phosphate Decarboxylase, EC 4.1.1.23
   H+ + Orotidine 5-phosphate => CO2 + UMP  (cytoplasm)
   Genes: ERR2221311.contigs.RAST.CDS.515

8. dihydroorotic acid (menaquinone-8), EC 1.3.5.2
   (S)-dihydroorotate + Menaquinone 8 => Menaquinol 8 + Orotate  (cytoplasm)
   Genes: ERR2221311.contigs.RAST.CDS.701 and unknown gene

9. yUMP synthetase, EC 4.2.1.70
   alpha-D-Ribose 5-phosphate + uracil <=> H2O + Pseudouridine 5-phosphate  (cytoplasm)
   Genes: (ERR2221311.contigs.RAST.CDS.1549 and ERR2221311.contigs.RAST.CDS.921) or unknown genes and ERR2221311.contigs.RAST.CDS.331 and unknown gene and ERR2221311.contigs.RAST.CDS.148)

Subsystem: Pyrimidine synthesis